# Metabolic pathways - Amborella trichopoda (part 9 of 12)
KEGG pathway atr01100
Organism: Amborella trichopoda (Eukaryotes > Plants > Basal angiosperms > Amborella family)
Derived from the reference map by orthology, which does not show that the pathway is active here.

## Further reactions
- Sulfate <=> Adenylyl sulfate. ADP + Sulfate <=> Orthophosphate + Adenylyl sulfate (R00530, EC 2.7.7.5). Catalysed by sulfate adenylyltransferase (ADP) / adenylylsulfatase: HINT4 (18428798).
- ADP <=> AMP. ADP + H2O <=> AMP + Orthophosphate (R00122, EC 3.6.1.5). Catalysed by apyrase: 18422232, 18425173; apyrase: 18433580.
- AMP <=> Adenosine. ATP + Adenosine <=> ADP + AMP (R00185, EC 2.7.1.20). Catalysed by adenosine kinase: 18995830.
- AMP <=> Adenine. AMP + Diphosphate <=> Adenine + 5-Phospho-alpha-D-ribose 1-diphosphate (R00190, EC 2.4.2.7). Catalysed by adenine phosphoribosyltransferase: 18421838, 18430946.
- ATP <=> AMP. ATP + H2O <=> AMP + Diphosphate (R00087, EC 3.6.1.9). Catalysed by ectonucleotide pyrophosphatase/phosphodiesterase family member 1/3: 18421902.
- dATP <=> dADP. dATP + Pyruvate <=> dADP + Phosphoenolpyruvate (R01138, EC 2.7.1.40). Catalysed by pyruvate kinase: 105421285, 18425196, PKP-ALPHA, 18433182, PKP-BETA1, 18437411, 18438393, 18441483, 18448349.
- dADP <=> dAMP. ATP + dAMP <=> ADP + dADP (R01547, EC 2.7.4.3). Catalysed by adenylate kinase: ADK1, 18435122, 18437652, 18437763, 18438550, AMK2; adenylate kinase: AAK6.
- dAMP <=> Deoxyadenosine. dAMP + H2O <=> Deoxyadenosine + Orthophosphate (R02088, EC 3.1.3.5, 3.1.3.89). Catalysed by 5'/3'-nucleotidase: 18443609, 18448783; 5'-deoxynucleotidase: 18434822, 18435356.
- Sulfate <=> Adenylyl sulfate. Adenylyl sulfate + H2O <=> AMP + Sulfate (R00531, EC 3.6.2.1). Catalysed by sulfate adenylyltransferase (ADP) / adenylylsulfatase: HINT4.
- Sulfite <=> Sulfate. Sulfite + Oxygen + H2O <=> Sulfate + Hydrogen peroxide (R00533, EC 1.8.3.1). Catalysed by sulfite oxidase: SOX (18438131).
- S-Sulfanylglutathione <=> Sulfite. S-Sulfanylglutathione + Oxygen + H2O <=> Glutathione + Sulfite (R08678, EC 1.13.11.18). Catalysed by sulfur dioxygenase: GLY3 (18437340).
- L-Methionine <=> Methanethiol. L-Methionine + H2O <=> Methanethiol + Ammonia + 2-Oxobutanoate (R00654, EC 4.4.1.11). Catalysed by methionine-gamma-lyase: MGL (18438907).
- L-Methionine <=> 4-Methylthio-2-oxobutanoic acid. L-Methionine + Indolepyruvate <=> 4-Methylthio-2-oxobutanoic acid + L-Tryptophan (R12055, EC 2.6.1.-). Catalysed by aromatic aminotransferase: 18425815.
- Phytyl diphosphate <=> Geranylgeranyl diphosphate. Geranylgeranyl diphosphate + 3 H+ + 3 NADPH <=> Phytyl diphosphate + 3 NADP+ (R02063, EC 1.3.1.83). Catalysed by geranylgeranyl diphosphate/geranylgeranyl-bacteriochlorophyllide a reductase: 110007115.
- 1-(5'-Phosphoribosyl)-5-amino-4-imidazolecarboxamide <=> 5-Amino-4-imidazolecarboxyamide. 1-(5'-Phosphoribosyl)-5-amino-4-imidazolecarboxamide + Diphosphate <=> 5-Amino-4-imidazolecarboxyamide + 5-Phospho-alpha-D-ribose 1-diphosphate (R04378, EC 2.4.2.7). Catalysed by adenine phosphoribosyltransferase: 18421838, 18430946.
- IMP <=> Hypoxanthine. IMP + Diphosphate <=> Hypoxanthine + 5-Phospho-alpha-D-ribose 1-diphosphate (R01132, EC 2.4.2.8). Catalysed by hypoxanthine phosphoribosyltransferase: HGPT.
- Dimethylallyl diphosphate <=> tRNA containing 6-isopentenyladenosine. Dimethylallyl diphosphate + tRNA adenine <=> Diphosphate + tRNA containing 6-isopentenyladenosine (R01122, EC 2.5.1.75). Catalysed by tRNA dimethylallyltransferase: IPT2 (18426155), IPT9 (18442194).
- Dimethylallyl diphosphate <=> Isopentenyladenosine-5'-triphosphate. Dimethylallyl diphosphate + ATP <=> Isopentenyladenosine-5'-triphosphate + Diphosphate (R08051, EC 2.5.1.112). Catalysed by adenylate dimethylallyltransferase (cytokinin synthase): 18432129, IPT5 (18440579).
- 3-Methyl-2-oxobutanoic acid <=> [Dihydrolipoyllysine-residue (2-methylpropanoyl)transferase] S-(2-methylpropanoyl)dihydrolipoyllysine. 3-Methyl-2-oxobutanoic acid + Enzyme N6-(lipoyl)lysine <=> [Dihydrolipoyllysine-residue (2-methylpropanoyl)transferase] S-(2-methylpropanoyl)dihydrolipoyllysine + CO2 (R01701, EC 1.2.4.4). Catalysed by 2-oxoisovalerate dehydrogenase E1 component subunit alpha: 18436937; 2-oxoisovalerate dehydrogenase E1 component subunit beta: 18421443.
- 2-Oxobutanoate <=> 2-(alpha-Hydroxypropyl)thiamine diphosphate. 2-Oxobutanoate + Thiamin diphosphate <=> 2-(alpha-Hydroxypropyl)thiamine diphosphate + CO2 (R10996, EC 1.2.4.4). Catalysed by 2-oxoisovalerate dehydrogenase E1 component subunit alpha: 18436937; 2-oxoisovalerate dehydrogenase E1 component subunit beta: 18421443.
- 2-(alpha-Hydroxypropyl)thiamine diphosphate <=> Enzyme N6-(S-propyldihydrolipoyl)lysine. 2-(alpha-Hydroxypropyl)thiamine diphosphate + Enzyme N6-(lipoyl)lysine <=> Enzyme N6-(S-propyldihydrolipoyl)lysine + Thiamin diphosphate (R10997, EC 1.2.4.4). Catalysed by 2-oxoisovalerate dehydrogenase E1 component subunit alpha: 18436937; 2-oxoisovalerate dehydrogenase E1 component subunit beta: 18421443.
- (S)-3-Methyl-2-oxopentanoic acid <=> [Dihydrolipoyllysine-residue (2-methylpropanoyl)transferase] S-(2-methylbutanoyl)dihydrolipoyllysine. (S)-3-Methyl-2-oxopentanoic acid + Enzyme N6-(lipoyl)lysine <=> [Dihydrolipoyllysine-residue (2-methylpropanoyl)transferase] S-(2-methylbutanoyl)dihydrolipoyllysine + CO2 (R04225, EC 1.2.4.4). Catalysed by 2-oxoisovalerate dehydrogenase E1 component subunit alpha: 18436937; 2-oxoisovalerate dehydrogenase E1 component subunit beta: 18421443.
- (S)-2-Methylbutanoyl-CoA <=> [Dihydrolipoyllysine-residue (2-methylpropanoyl)transferase] S-(2-methylbutanoyl)dihydrolipoyllysine. (S)-2-Methylbutanoyl-CoA + Enzyme N6-(dihydrolipoyl)lysine <=> CoA + [Dihydrolipoyllysine-residue (2-methylpropanoyl)transferase] S-(2-methylbutanoyl)dihydrolipoyllysine (R03174, EC 2.3.1.168). Catalysed by 2-oxoisovalerate dehydrogenase E2 component (dihydrolipoyl transacylase): BCE2.
- alpha-D-Glucose <=> D-Fructose (R00878, EC 5.3.1.5). Catalysed by xylose isomerase: 18435475.
- D-Fructose <=> D-Fructose 6-phosphate. ATP + D-Fructose <=> ADP + D-Fructose 6-phosphate (R00760, EC 2.7.1.1, 2.7.1.4). Catalysed by hexokinase: HXK3, 18433291, 18443460; fructokinase: 18422071, 18424459, 18433999, 18434000, 18439122.
- D-Fructose 1-phosphate <=> Glycerone phosphate. D-Fructose 1-phosphate <=> Glycerone phosphate + D-Glyceraldehyde (R02568, EC 4.1.2.13). Catalysed by fructose-bisphosphate aldolase, class I: 18424214, 18436715, 18441399, 18447524.
- alpha-D-Glucose <=> beta-D-Glucose (R01602, EC 5.1.3.3). Catalysed by aldose 1-epimerase: 18422271, 18422407.
- beta-D-Glucose <=> beta-D-Glucose 6-phosphate. ATP + beta-D-Glucose <=> ADP + beta-D-Glucose 6-phosphate (R01600, EC 2.7.1.1). Catalysed by hexokinase: HXK3, 18433291, 18443460.
- CTP <=> CMP. CTP + H2O <=> CMP + Diphosphate (R00515, EC 3.6.1.9). Catalysed by ectonucleotide pyrophosphatase/phosphodiesterase family member 1/3: 18421902.
- CMP <=> Cytidine. CMP + H2O <=> Cytidine + Orthophosphate (R00511, EC 3.1.3.5, 3.1.3.91). Catalysed by 5'/3'-nucleotidase: 18443609, 18448783; 7-methylguanosine nucleotidase: 18421622.
- Cytidine <=> Uridine. Cytidine + H2O <=> Uridine + Ammonia (R01878, EC 3.5.4.5). Catalysed by cytidine deaminase: 18444764.
- Uridine <=> Uracil. Uridine + H2O <=> Uracil + D-Ribose (R01080, EC 3.2.2.3). Catalysed by uridine nucleosidase: URH1 (18441321), URH2 (18448600).
- Malonate <=> Malonyl-CoA. ATP + Malonate + CoA <=> AMP + Diphosphate + Malonyl-CoA (R12300, EC 6.2.1.76, 6.2.1.-). Catalysed by malonyl-CoA/methylmalonyl-CoA synthetase: 18426654, 18426668.
- Uracil <=> Pseudouridine 5'-phosphate. Uracil + D-Ribose 5-phosphate <=> Pseudouridine 5'-phosphate + H2O (R01055, EC 4.2.1.70). Catalysed by pseudouridylate synthase: 18447596.
- CMP <=> Cytidine. ATP + Cytidine <=> ADP + CMP (R00513, EC 2.7.1.48). Catalysed by uridine kinase: 18434024, 18438182, 18442756, UKL4 (18447528).
- CMP <=> Cytidine. UTP + Cytidine <=> UDP + CMP (R00516). Catalysed by uridine kinase: 18434024, 18438182, 18442756, UKL4.
- CMP <=> Cytidine. GTP + Cytidine <=> GDP + CMP (R00517, EC 2.7.1.48). Catalysed by uridine kinase: 18434024, 18438182, 18442756, UKL4.
- CMP <=> Cytidine. dATP + Cytidine <=> dADP + CMP (R01548). Catalysed by uridine kinase: 18434024, 18438182, 18442756, UKL4.
- CMP <=> Cytidine. dGTP + Cytidine <=> dGDP + CMP (R02091). Catalysed by uridine kinase: 18434024, 18438182, 18442756, UKL4.
- CMP <=> Cytidine. dCTP + Cytidine <=> dCDP + CMP (R02371). Catalysed by uridine kinase: 18434024, 18438182, 18442756, UKL4.
- CMP <=> Cytidine. dUTP + Cytidine <=> dUDP + CMP (R02372). Catalysed by uridine kinase: 18434024, 18438182, 18442756, UKL4.
- CTP <=> CDP. CTP + H2O <=> CDP + Orthophosphate (R00569, EC 3.6.1.5). Catalysed by apyrase: 18422232, 18425173; apyrase: 18433580.
- CDP <=> CMP. ATP + CMP <=> ADP + CDP (R00512, EC 2.7.4.14). Catalysed by UMP-CMP kinase: 18428724.
- CDP <=> CMP. CDP + H2O <=> CMP + Orthophosphate (R00514, EC 3.6.1.5). Catalysed by apyrase: 18422232, 18425173; apyrase: 18433580.
- dCTP <=> dCMP. dCTP + H2O <=> dCMP + Diphosphate (R01668, EC 3.6.1.12). Catalysed by dCTP diphosphatase: 18434935, 18438491, 18447181, 18447991, 18447993, 18447994.
- UTP <=> UDP. UTP + H2O <=> UDP + Orthophosphate (R00159, EC 3.6.1.5). Catalysed by apyrase: 18422232, 18425173; apyrase: 18433580.
- dUDP <=> dUMP. ATP + dUMP <=> ADP + dUDP (R02098, EC 2.7.4.9). Catalysed by dTMP kinase: ZEU1.
- dUMP <=> dCMP. dCMP + H2O <=> dUMP + Ammonia (R01663, EC 3.5.4.12). Catalysed by dCMP deaminase: 18438093.
- Cadaverine <=> 5-Aminopentanal. Cadaverine + H2O + Oxygen <=> 5-Aminopentanal + Ammonia + Hydrogen peroxide (R06740, EC 1.4.3.21). Catalysed by primary-amine oxidase: 18435143, 18447660.
- (S)-2,3,4,5-Tetrahydropyridine-2-carboxylate <=> L-Pipecolate. L-Pipecolate + Oxygen <=> (S)-2,3,4,5-Tetrahydropyridine-2-carboxylate + Hydrogen peroxide (R02204, EC 1.5.3.7). Catalysed by sarcosine oxidase / L-pipecolate oxidase: 18440670.
- L-Serine <=> D-Serine (R00589, EC 5.1.1.18). Catalysed by serine racemase: SR (18423049).
- L-Serine <=> 5,10-Methylenetetrahydromethanopterin. L-Serine + 5,6,7,8-Tetrahydromethanopterin <=> 5,10-Methylenetetrahydromethanopterin + Glycine + H2O (R09099, EC 2.1.2.1). Catalysed by glycine hydroxymethyltransferase: 110006550, 110008168, 18438270, SHM3, SHM1, 18449100.
- Chitin <=> N-Acetyl-D-glucosamine. Chitin + H2O <=> N-Acetyl-D-glucosamine + Chitin (R01206, EC 3.2.1.14). Catalysed by chitinase: 18426159, 18426160, 18426252, 18428192, 18436574, 18437328, 18445557, 18448754; basic endochitinase B: 18424332, 18424337, 18424338, 18424340, 18432189.
- Chitin <=> Chitobiose. Chitin + H2O <=> Chitobiose + Chitin (R02334, EC 3.2.1.14). Catalysed by chitinase: 18426159, 18426160, 18426252, 18428192, 18436574, 18437328, 18445557, 18448754; basic endochitinase B: 18424332, 18424337, 18424338, 18424340, 18432189.
- Chitobiose <=> N-Acetyl-D-glucosamine. Chitobiose + H2O <=> 2 N-Acetyl-D-glucosamine (R00022, EC 3.2.1.52). Catalysed by hexosaminidase: 105420149, HEXO1, HEXO3, 18448859, 18448862.
- Uroporphyrinogen I <=> Coproporphyrinogen I. Uroporphyrinogen I <=> Coproporphyrinogen I + 4 CO2 (R04972, EC 4.1.1.37). Catalysed by uroporphyrinogen decarboxylase: HEME1, HEME2, 18437336.
- Protoporphyrin <=> Magnesium protoporphyrin. ATP + Protoporphyrin + Magnesium cation + H2O <=> ADP + Orthophosphate + Magnesium protoporphyrin + 2 H+ (R03877, EC 6.6.1.1). Catalysed by magnesium chelatase subunit H: GUN5 (18440867); magnesium chelatase subunit D: ALB1 (18433271); magnesium chelatase subunit I: 18427324.
- Magnesium protoporphyrin <=> Magnesium protoporphyrin monomethyl ester. S-Adenosyl-L-methionine + Magnesium protoporphyrin <=> S-Adenosyl-L-homocysteine + Magnesium protoporphyrin monomethyl ester (R04237, EC 2.1.1.11). Catalysed by magnesium-protoporphyrin O-methyltransferase: CHLM (18436488).
- Links NADPH + Magnesium protoporphyrin monomethyl ester and NADP+ + Divinylprotochlorophyllide. Magnesium protoporphyrin monomethyl ester + 3 NADPH + 3 H+ + 3 Oxygen <=> Divinylprotochlorophyllide + 3 NADP+ + 5 H2O (R10068, EC 1.14.13.81). Catalysed by magnesium-protoporphyrin IX monomethyl ester (oxidative) cyclase: 18426189.
- Protochlorophyllide <=> Chlorophyllide. Chlorophyllide + NADP+ <=> Protochlorophyllide + NADPH + H+ (R03845, EC 1.3.1.33). Catalysed by protochlorophyllide reductase: 18423162.
- Chlorophyllide <=> Chlorophyll a. Chlorophyll a + H2O <=> Chlorophyllide + Phytol (R05618, EC 3.1.1.14). Catalysed by chlorophyllase: CLH2 (18429611), 18429616.
- Chlorophyllide <=> Chlorophyll a. Chlorophyllide + Phytyl diphosphate <=> Chlorophyll a + Diphosphate (R06284, EC 2.5.1.62). Catalysed by chlorophyll/bacteriochlorophyll a synthase: G4 (18433480).
- Chlorophyllide <=> 7(1)-Hydroxychlorophyllide a. Chlorophyllide + Oxygen + NADPH + H+ <=> 7(1)-Hydroxychlorophyllide a + H2O + NADP+ (R08203, EC 1.14.13.122). Catalysed by chlorophyllide a oxygenase: CH1 (18436732).
- 7(1)-Hydroxychlorophyllide a <=> Chlorophyllide b. 7(1)-Hydroxychlorophyllide a + Oxygen + NADPH + H+ <=> Chlorophyllide b + 2 H2O + NADP+ (R08204, EC 1.14.13.122). Catalysed by chlorophyllide a oxygenase: CH1.
- 7(1)-Hydroxychlorophyllide a <=> Chlorophyllide b. 7(1)-Hydroxychlorophyllide a + NAD+ <=> Chlorophyllide b + NADH + H+ (R08914, EC 1.1.1.294). Catalysed by chlorophyll(ide) b reductase: NYC1 (18426604), NOL (18445895).
- 7(1)-Hydroxychlorophyllide a <=> Chlorophyllide b. 7(1)-Hydroxychlorophyllide a + NADP+ <=> Chlorophyllide b + NADPH + H+ (R08915, EC 1.1.1.294). Catalysed by chlorophyll(ide) b reductase: NYC1, NOL.
- Divinylprotochlorophyllide <=> Protochlorophyllide. Divinylprotochlorophyllide + NADPH + H+ <=> Protochlorophyllide + NADP+ (R06896, EC 1.3.1.75). Catalysed by divinyl chlorophyllide a 8-vinyl-reductase: PCB2 (18445232).
- Heme <=> Heme O. Heme + H2O + trans,trans-Farnesyl diphosphate <=> Heme O + Diphosphate (R07411, EC 2.5.1.141). Catalysed by heme o synthase: COX10 (18430872).
- Heme O <=> Heme A. Heme O + H2O + 2 Acceptor <=> Heme A + 2 Reduced acceptor (R07412, EC 1.17.99.9). Catalysed by heme a synthase: COX15 (18447471).
- Heme <=> Biliverdin. Heme + 6 Reduced ferredoxin + 3 Oxygen + 6 H+ <=> Biliverdin + Fe2+ + CO + 6 Oxidized ferredoxin + 3 H2O (R11579, EC 1.14.15.20). Catalysed by heme oxygenase (biliverdin-producing, ferredoxin): 18431901.
- L-Proline <=> Hydroxyproline. L-Proline + 2-Oxoglutarate + Oxygen <=> Hydroxyproline + Succinate + CO2 (R01252, EC 1.14.11.2). Catalysed by prolyl 4-hydroxylase: 105421378, 18424194, 18427910, 18431809, 18432636, 18434973, 18435714.
- Hydroxyproline <=> L-1-Pyrroline-3-hydroxy-5-carboxylate. Hydroxyproline + NAD+ <=> L-1-Pyrroline-3-hydroxy-5-carboxylate + NADH + H+ (R03291, EC 1.5.1.2). Catalysed by pyrroline-5-carboxylate reductase: P5CR.
- Hydroxyproline <=> L-1-Pyrroline-3-hydroxy-5-carboxylate. Hydroxyproline + NADP+ <=> L-1-Pyrroline-3-hydroxy-5-carboxylate + NADPH + H+ (R03293, EC 1.5.1.2). Catalysed by pyrroline-5-carboxylate reductase: P5CR.
- alpha-D-Ribose 1-phosphate <=> D-Ribose 5-phosphate (R01057, EC 5.4.2.2). Catalysed by phosphoglucomutase: 18422474, PGM.
- UMP <=> UTP. UTP + H2O <=> UMP + Diphosphate (R00662, EC 3.6.1.9). Catalysed by ectonucleotide pyrophosphatase/phosphodiesterase family member 1/3: 18421902.
- UMP <=> Uridine. UMP + H2O <=> Uridine + Orthophosphate (R00963, EC 3.1.3.5). Catalysed by 5'/3'-nucleotidase: 18443609, 18448783.
- UMP <=> Uracil. UMP + Diphosphate <=> Uracil + 5-Phospho-alpha-D-ribose 1-diphosphate (R00966, EC 2.4.2.9). Catalysed by uracil phosphoribosyltransferase: UPP (18436299).
- UMP <=> Uridine. UTP + Uridine <=> UDP + UMP (R00967). Catalysed by uridine kinase: 18434024, 18438182, 18442756, UKL4.
- UMP <=> Uridine. GTP + Uridine <=> GDP + UMP (R00968, EC 2.7.1.48). Catalysed by uridine kinase: 18434024, 18438182, 18442756, UKL4.
- UMP <=> Uridine. ITP + Uridine <=> IDP + UMP (R00970). Catalysed by uridine kinase: 18434024, 18438182, 18442756, UKL4.
- UMP <=> Uridine. dGTP + Uridine <=> dGDP + UMP (R01880). Catalysed by uridine kinase: 18434024, 18438182, 18442756, UKL4.
- UMP <=> Uridine. dTTP + Uridine <=> dTDP + UMP (R02097). Catalysed by uridine kinase: 18434024, 18438182, 18442756, UKL4.
- UMP <=> Uridine. dCTP + Uridine <=> dCDP + UMP (R02327). Catalysed by uridine kinase: 18434024, 18438182, 18442756, UKL4.
- UMP <=> Uridine. dUTP + Uridine <=> dUDP + UMP (R02332). Catalysed by uridine kinase: 18434024, 18438182, 18442756, UKL4.
- Riboflavin <=> FMN. FMN + H2O <=> Riboflavin + Orthophosphate (R00548, EC 3.1.3.102, 3.1.3.2). Catalysed by tartrate-resistant acid phosphatase type 5: 18439201; FMN hydrolase / 5-amino-6-(5-phospho-D-ribitylamino)uracil phosphatase: FHY1; riboflavin kinase / FMN hydrolase: FMN/FHY.
- FAD <=> FMN. FAD + H2O <=> AMP + FMN (R00160, EC 3.6.1.18, 3.6.1.9). Catalysed by ectonucleotide pyrophosphatase/phosphodiesterase family member 1/3: 18421902; ADP-ribose/FAD diphosphatase: NUDX23 (18445418).
- Thiamin diphosphate <=> Thiamin monophosphate. Thiamin diphosphate + H2O <=> Thiamin monophosphate + Orthophosphate (R00615, EC 3.6.1.15, 3.6.1.-). Catalysed by nucleoside-triphosphatase: 18445534; ribosome biogenesis GTPase / thiamine phosphate phosphatase: 18438167.
- Thiamin diphosphate <=> Thiamin triphosphate. Thiamin diphosphate + ADP <=> Thiamin triphosphate + AMP (R11319, EC 2.7.4.3). Catalysed by adenylate kinase: ADK1, 18435122, 18437652, 18437763, 18438550, AMK2.
- 1-Phosphatidyl-D-myo-inositol <=> Inositol 1-phosphate. 1-Phosphatidyl-D-myo-inositol + H2O <=> Inositol 1-phosphate + 1,2-Diacyl-sn-glycerol (R03332, EC 3.1.4.11, 3.1.4.3). Catalysed by phospholipase C: 18429201, NPC1 (18437928), NPC6 (18438007), NPC2 (18444595); phosphatidylinositol phospholipase C, delta: 18433394, 18433395.
- Inositol 1-phosphate <=> myo-Inositol. Inositol 1-phosphate + H2O <=> myo-Inositol + Orthophosphate (R01185, EC 3.1.3.25). Catalysed by myo-inositol-1(or 4)-monophosphatase: IMPL1; inositol-phosphate phosphatase / L-galactose 1-phosphate phosphatase: VTC4; inositol-phosphate phosphatase / L-galactose 1-phosphate phosphatase / histidinol-phosphatase: IMPL2.
- myo-Inositol + CDP-diacylglycerol <=> 1-Phosphatidyl-D-myo-inositol. CDP-diacylglycerol + myo-Inositol <=> CMP + 1-Phosphatidyl-D-myo-inositol (R01802, EC 2.7.8.11). Catalysed by CDP-diacylglycerol--inositol 3-phosphatidyltransferase: 105420023, 18427026.
- 1-Phosphatidyl-D-myo-inositol <=> 1-Phosphatidyl-1D-myo-inositol 3-phosphate. ATP + 1-Phosphatidyl-D-myo-inositol <=> ADP + 1-Phosphatidyl-1D-myo-inositol 3-phosphate (R03362, EC 2.7.1.137). Catalysed by phosphatidylinositol 3-kinase: VPS34 (18438846).
- 1-Phosphatidyl-D-myo-inositol <=> 1-Phosphatidyl-1D-myo-inositol 3-phosphate. 1-Phosphatidyl-1D-myo-inositol 3-phosphate + H2O <=> 1-Phosphatidyl-D-myo-inositol + Orthophosphate (R03363, EC 3.1.3.67). Catalysed by phosphatidylinositol-3,4,5-trisphosphate 3-phosphatase and dual-specificity protein phosphatase PTEN: PTEN1 (18438479), 18445023.
- 1-Phosphatidyl-D-myo-inositol <=> 1-Phosphatidyl-1D-myo-inositol 4-phosphate. 1-Phosphatidyl-1D-myo-inositol 4-phosphate + H2O <=> 1-Phosphatidyl-D-myo-inositol + Orthophosphate (R11680, EC 3.1.3.-). Catalysed by phosphatidylinositol 4-phosphatase: 18424077, SAC8 (18433454), 18435039.
- (GlcN)1 (Ino(acyl)-P)1 (Man)4 (EtN)1 (P)1 <=> (GlcN)1 (Ino(acyl)-P)1 (Man)4 (EtN)2 (P)2. Phosphatidylethanolamine + G00140 <=> 1,2-Diacyl-sn-glycerol + G00141 (R05923, EC 2.7.-.-). Catalysed by GPI ethanolamine phosphate transferase 2/3 subunit F: 18422713; GPI ethanolamine phosphate transferase 3 subunit O: 18421801.
- (GlcN)1 (Ino(acyl)-P)1 (Man)4 (EtN)2 (P)2 <=> (GlcN)1 (Ino(acyl)-P)1 (Man)4 (EtN)3 (P)3. Phosphatidylethanolamine + G00141 <=> 1,2-Diacyl-sn-glycerol + G00151 (R05924, EC 2.7.-.-). Catalysed by GPI ethanolamine phosphate transferase 2/3 subunit F: 18422713; ethanolamine phosphate transferase 2 subunit G: 18429002.
- Menaquinone <=> Menaquinol. Menaquinone + H+ + NADH <=> Menaquinol + NAD+ (R02964, EC 1.6.5.2). Catalysed by NAD(P)H dehydrogenase (quinone): 18421453, 18434665, FQR1 (18441017).
- 2-Polyprenyl-6-methoxyphenol <=> 2-Polyprenyl-6-methoxy-1,4-benzoquinone. 2-Polyprenyl-6-methoxyphenol + Oxygen <=> 2-Polyprenyl-6-methoxy-1,4-benzoquinone + H2O (R08773, EC 1.14.13.-). Catalysed by 4-hydroxy-3-polyprenylbenzoate 5-hydroxylase / 2-methoxy-6-polyprenylphenol 4-hydroxylase: 18444040.
- 2-Polyprenyl-6-methoxy-1,4-benzoquinone <=> 2-Polyprenyl-3-methyl-6-methoxy-1,4-benzoquinone. 2-Polyprenyl-6-methoxy-1,4-benzoquinone + S-Adenosyl-L-methionine <=> 2-Polyprenyl-3-methyl-6-methoxy-1,4-benzoquinone + S-Adenosyl-L-homocysteine (R08774). Catalysed by 2-methoxy-6-polyprenyl-1,4-benzoquinol methylase: 18435168.
- L-Homocysteine <=> L-Methionine. S-Methyl-L-methionine + L-Homocysteine <=> 2 L-Methionine (R11063, EC 2.1.1.10). Catalysed by homocysteine S-methyltransferase: 18429653, HMT-1 (18995764).
- UDP-N-acetylmuramoyl-L-alanyl-D-glutamyl-6-carboxy-L-lysyl-D-alanyl-D-alanine <=> Undecaprenyl-diphospho-N-acetylmuramoyl-L-alanyl-D-glutamyl-meso-2,6-diaminopimeloyl-D-alanyl-D-alanine. UDP-N-acetylmuramoyl-L-alanyl-D-glutamyl-6-carboxy-L-lysyl-D-alanyl-D-alanine + di-trans,poly-cis-Undecaprenyl phosphate <=> UMP + Undecaprenyl-diphospho-N-acetylmuramoyl-L-alanyl-D-glutamyl-meso-2,6-diaminopimeloyl-D-alanyl-D-alanine (R05630, EC 2.7.8.13). Catalysed by phospho-N-acetylmuramoyl-pentapeptide-transferase: TRANS11 (18435203).
- Undecaprenyl-diphospho-N-acetylmuramoyl-L-alanyl-D-glutamyl-meso-2,6-diaminopimeloyl-D-alanyl-D-alanine <=> Undecaprenyl-diphospho-N-acetylmuramoyl-(N-acetylglucosamine)-L-alanyl-D-glutamyl-meso-2,6-diaminopimeloyl-D-alanyl-D-alanine. Undecaprenyl-diphospho-N-acetylmuramoyl-L-alanyl-D-glutamyl-meso-2,6-diaminopimeloyl-D-alanyl-D-alanine + UDP-N-acetyl-alpha-D-glucosamine <=> Undecaprenyl-diphospho-N-acetylmuramoyl-(N-acetylglucosamine)-L-alanyl-D-glutamyl-meso-2,6-diaminopimeloyl-D-alanyl-D-alanine + UDP (R05032, EC 2.4.1.227). Catalysed by UDP-N-acetylglucosamine--N-acetylmuramyl-(pentapeptide) pyrophosphoryl-undecaprenol N-acetylglucosamine transferase: 18433635.
- UDP-glucose <=> D-Glucose 1-phosphate. UDP-glucose + H2O <=> UMP + D-Glucose 1-phosphate (R00287, EC 3.6.1.9). Catalysed by ectonucleotide pyrophosphatase/phosphodiesterase family member 1/3: 18421902.
- Sucrose <=> D-Glucose + D-Fructose. Sucrose + H2O <=> D-Fructose + D-Glucose (R00801, EC 3.2.1.20, 3.2.1.26). Catalysed by alpha-glucosidase: 18427275; beta-fructofuranosidase: 18422654, 18435499, 18444063, 18448189.
- alpha,alpha-Trehalose <=> D-Glucose. alpha,alpha-Trehalose + H2O <=> 2 D-Glucose (R00010, EC 3.2.1.28). Catalysed by alpha,alpha-trehalase: TRE1 (18447708).
- UDP-glucose <=> Sucrose. UDP-glucose + D-Fructose <=> UDP + Sucrose (R00806, EC 2.4.1.13). Catalysed by sucrose synthase: 18428723, 18445384.
- UDP-glucose <=> alpha,alpha'-Trehalose 6-phosphate. UDP-glucose + alpha-D-Glucose 6-phosphate <=> UDP + alpha,alpha'-Trehalose 6-phosphate (R02737, EC 2.4.1.15). Catalysed by trehalose 6-phosphate synthase/phosphatase: 18421793, 18433566, TPS9 (18434112), 18439556, 18443798, 18448885.
- alpha,alpha'-Trehalose 6-phosphate <=> alpha,alpha-Trehalose. alpha,alpha'-Trehalose 6-phosphate + H2O <=> alpha,alpha-Trehalose + Orthophosphate (R02778, EC 3.1.3.12). Catalysed by trehalose 6-phosphate phosphatase: TPPJ (18422103), 18428343, TPPG (18430794), 18446391; trehalose 6-phosphate synthase/phosphatase: 18421793, 18433566, TPS9, 18439556, 18443798, 18448885.
- Cellobiose <=> D-Glucose. Cellobiose + H2O <=> 2 D-Glucose (R00306, EC 3.2.1.21). Catalysed by beta-glucosidase: 110007746; beta-glucosidase: 18421559, 18421561, 18430014, 18437850, 18437851, 18439264; beta-glucosidase: 18426120, 18426124, 18435163, 18435164, 18435165, 18447910.
- Cellulose <=> Cellodextrin. Cellulose + H2O <=> Cellulose + Cellodextrin (R11307, EC 3.2.1.4). Catalysed by endoglucanase: 18422332, 18427733, 18427734, GH9B13 (18431300), 18432304, 18433460, 18433464, 18433469, 18433472, GH9C1 (18437601), 18439033, 18439034, GH9A4 (18439451), 18440322, 18448273, 18448324, 18448615.
- Cellodextrin <=> Cellobiose. Cellodextrin + (n-2) H2O <=> (n-2) D-Glucose + Cellobiose (R02887, EC 3.2.1.21). Catalysed by beta-glucosidase: 110007746; beta-glucosidase: 18421559, 18421561, 18430014, 18437850, 18437851, 18439264; beta-glucosidase: 18426120, 18426124, 18435163, 18435164, 18435165, 18447910.
- Cellodextrin <=> Cellobiose (R11308, EC 3.2.1.4). Catalysed by endoglucanase: 18422332, 18427733, 18427734, GH9B13, 18432304, 18433460, 18433464, 18433469, 18433472, GH9C1, 18439033, 18439034, GH9A4, 18440322, 18448273, 18448324, 18448615.
- 1,3-beta-D-Glucan <=> D-Glucose. 1,3-beta-D-Glucan + H2O <=> D-Glucose + 1,3-beta-D-Glucan (R00308, EC 3.2.1.39). Catalysed by glucan endo-1,3-beta-glucosidase 1/2/3: 18423853, 18445739; glucan endo-1,3-beta-glucosidase 4: 18448874; glucan endo-1,3-beta-glucosidase 5/6: 18440811.
- beta-D-Glucoside <=> D-Glucose. beta-D-Glucoside + H2O <=> D-Glucose + ROH (R03527, EC 3.2.1.21). Catalysed by beta-glucosidase: 110007746; beta-glucosidase: 18421559, 18421561, 18430014, 18437850, 18437851, 18439264; beta-glucosidase: 18426120, 18426124, 18435163, 18435164, 18435165, 18447910.
- UDP-glucuronate <=> UDP-apiose. UDP-glucuronate <=> UDP-apiose + CO2 (R01386). Catalysed by UDP-apiose/xylose synthase: 18441496.
- D-Glucuronolactone <=> D-Glucarate. D-Glucuronolactone + NAD+ + 2 H2O <=> D-Glucarate + NADH + H+ (R02957, EC 1.2.1.3). Catalysed by aldehyde dehydrogenase (NAD+): ALDH3F1, 18434098, ALDH3H1; aldehyde dehydrogenase family 7 member A1: ALDH7B4.
- O-Succinyl-L-homoserine <=> 2-Oxobutanoate. O-Succinyl-L-homoserine + H2O <=> 2-Oxobutanoate + Succinate + Ammonia (R00999, EC 2.5.1.48). Catalysed by cystathionine gamma-synthase: 18447928.
- O-Succinyl-L-homoserine <=> L-Homocysteine. O-Succinyl-L-homoserine + Hydrogen sulfide <=> L-Homocysteine + Succinate (R01288, EC 2.5.1.48). Catalysed by cystathionine gamma-synthase: 18447928.
- (GlcNAc)3 (LFuc)1 (Man)3 (Asn)1 <=> (GlcNAc)3 (LFuc)2 (Man)3. GDP-L-fucose + G10770 <=> GDP + G05477 (R11318, EC 2.4.1.214). Catalysed by glycoprotein 3-alpha-L-fucosyltransferase: 18421358.
- (GlcNAc)4 (Man)3 (Asn)1 <=> (GlcNAc)4 (Man)3 (Xyl)1 (Asn)1. UDP-D-xylose + G00015 <=> UDP + G00179 (R06016, EC 2.4.2.38). Catalysed by glycoprotein 2-beta-D-xylosyltransferase: XYLT (18446655).
- (GlcNAc)4 (Man)3 (Xyl)1 (Asn)1 <=> (GlcNAc)4 (LFuc)1 (Man)3 (Xyl)1 (Asn)1. GDP-L-fucose + G00179 <=> GDP + G13056 (R09318, EC 2.4.1.214). Catalysed by glycoprotein 3-alpha-L-fucosyltransferase: 18421358.
- Indole-3-acetaldehyde <=> Indole-3-acetate. Indole-3-acetaldehyde + NAD+ + H2O <=> Indole-3-acetate + NADH + H+ (R02678, EC 1.2.1.3). Catalysed by aldehyde dehydrogenase (NAD+): ALDH3F1, 18434098, ALDH3H1; aldehyde dehydrogenase family 7 member A1: ALDH7B4.
- Indolepyruvate <=> Indole-3-acetate. Indolepyruvate + NADPH + H+ + Oxygen <=> Indole-3-acetate + NADP+ + H2O + CO2 (R10181, EC 1.14.13.168). Catalysed by indole-3-pyruvate monooxygenase: 18424984, 18426080, 18428545, 18428999, 18429571, 18432219, 18436952, 18444196, 18444892.
- (Indol-3-yl)acetamide <=> Indole-3-acetate. (Indol-3-yl)acetamide + H2O <=> Indole-3-acetate + Ammonia (R03096, EC 3.5.1.4). Catalysed by amidase: 110007882, 110007883, AMI1, 18441708, 18441733.
- Indolylmethylthiohydroximate <=> Indolylmethyl-desulfoglucosinolate. Indolylmethylthiohydroximate + UDP-glucose <=> Indolylmethyl-desulfoglucosinolate + UDP (R08164, EC 2.4.1.195). Catalysed by N-hydroxythioamide S-beta-glucosyltransferase: 18448709.
- L-Tryptophan <=> Indolepyruvate. L-Tryptophan + Pyruvate <=> Indolepyruvate + L-Alanine (R10180, EC 2.6.1.99). Catalysed by L-tryptophan---pyruvate aminotransferase: 18422576.
- 3-Hydroxyanthranilate <=> Cinnavalininate. 2 3-Hydroxyanthranilate + 4 Oxygen <=> Cinnavalininate + 2 Superoxide + 2 Hydrogen peroxide + 2 H+ (R02670, EC 1.11.1.6). Catalysed by catalase: 18424073, 18424075.
- Nicotinate D-ribonucleotide <=> Nicotinate. Nicotinate D-ribonucleotide + Diphosphate + ADP + Orthophosphate <=> Nicotinate + 5-Phospho-alpha-D-ribose 1-diphosphate + ATP + H2O + H+ (R01724, EC 6.3.4.21). Catalysed by nicotinate phosphoribosyltransferase: 18436828.
- Nicotinate D-ribonucleotide <=> Deamino-NAD+. Deamino-NAD+ + H2O <=> AMP + Nicotinate D-ribonucleotide (R03004, EC 3.6.1.22, 3.6.1.9). Catalysed by ectonucleotide pyrophosphatase/phosphodiesterase family member 1/3: 18421902; NAD+ diphosphatase: NUDX19 (18432657).
- Nicotinate D-ribonucleotide <=> Nicotinate D-ribonucleoside. Nicotinate D-ribonucleotide + H2O <=> Nicotinate D-ribonucleoside + Orthophosphate (R03346, EC 3.1.3.5, 3.1.3.-). Catalysed by 5'/3'-nucleotidase: 18443609, 18448783; pyrimidine and pyridine-specific 5'-nucleotidase: 18431336.
- Nicotinate D-ribonucleoside <=> Nicotinate. Nicotinate D-ribonucleoside + H2O <=> Nicotinate + D-Ribose (R10046, EC 3.2.2.3). Catalysed by uridine nucleosidase: URH1, URH2.
- NAD+ <=> NADP+. ATP + NAD+ <=> ADP + NADP+ (R00104, EC 2.7.1.23). Catalysed by NAD+ kinase: NADK1 (18434753), NADK2 (18436907), NADK3 (18442404).
- NAD+ <=> Nicotinamide. NAD+ + Histone N6-acetyl-L-lysine + H2O <=> Nicotinamide + Histone-L-lysine + O-Acetyl-ADP-ribose + H+ (R10633, EC 2.3.1.286). Catalysed by NAD-dependent protein deacetylase/lipoamidase sirtuin 4: SRT2 (18436920); NAD-dependent protein deacetylase sirtuin 6: SRT1 (18433910).
- NAD+ <=> Nicotinamide. NAD+ + Protein N6-acetyl-L-lysine + H2O <=> Nicotinamide + Protein lysine + O-Acetyl-ADP-ribose + H+ (R10634, EC 2.3.1.286). Catalysed by NAD-dependent protein deacetylase/lipoamidase sirtuin 4: SRT2; NAD-dependent protein deacetylase sirtuin 6: SRT1.
